The Consensus Genome-Scale Metabolic Model of Yeast (hongzhonglu/digital_cell_course): Nicotinate and nicotinamide metabolism
Organism: Saccharomyces cerevisiae S288C
17 reactions and 19 genes.

- CMP + H2O => cytidine + phosphate in the cytoplasm. 5'-nucleotidase (CMP) (EC 3.1.3.-), encoded by PHM8 or SDT1. PMID 11934891, 23670538. KEGG R00511; MetaNetX MNXR102034.
- H2O + UMP => phosphate + uridine in the cytoplasm. 5'-nucleotidase (UMP) (EC 3.1.3.-), encoded by PHM8 or SDT1. PMID 11934891, 23670538. KEGG R00963; MetaNetX MNXR102032.
- H2O + NAD => AMP + 2 H+ + NMN in the peroxisome. NAD diphosphatase (EC 3.6.1.22), encoded by NPY1. KEGG R00103; MetaNetX MNXR101861.
- ATP + NAD => ADP + H+ + NADP(+) in the mitochondrion. NAD kinase (EC 2.7.1.23, 2.7.1.86), encoded by YEF1 or UTR1 or POS5. PMID 15978040. KEGG R00104; MetaNetX MNXR101882.
- H2O + NAD => ADP-ribose + H+ + nicotinamide in the nucleus. NAD nucleosidase nuclear (EC 3.5.1.-), encoded by SIR2 or HST4 or HST1 or HST3 or HST2. PMID 17482543. KEGG R00102; MetaNetX MNXR101888.
- ATP + deamido-NAD(+) + H2O + L-glutamine <=> AMP + diphosphate + H+ + L-glutamate + NAD in the nucleus. NAD synthase (EC 6.3.5.1), encoded by QNS1. PMID 12771147. KEGG R00257; MetaNetX MNXR97678.
- ATP + NADH => ADP + H+ + NADPH in the cytoplasm. NADH kinase (EC 2.7.1.23, 2.7.1.86), encoded by YEF1 or UTR1. PMID 15978040. KEGG R00105; MetaNetX MNXR106390.
- ATP + NADH => ADP + H+ + NADPH in the mitochondrion. NADH kinase mitochondrial (EC 2.7.1.23, 2.7.1.86), encoded by YEF1 or UTR1 or POS5. PMID 15978040. KEGG R00105; MetaNetX MNXR106390.
- ATP + H+ + nicotinate + PRPP => ADP + diphosphate + nicotinic acid D-ribonucleotide + phosphate in the mitochondrion. NAPRtase (EC 6.3.4.21), encoded by NPT1. KEGG R01724; MetaNetX MNXR101909.
- H2O + nicotinamide => ammonium + nicotinate in the cytoplasm. nicotinamidase (EC 3.5.1.19), encoded by PNC1. KEGG R01268; MetaNetX MNXR101977.
- ATP + H+ + nicotinate + PRPP => ADP + diphosphate + nicotinic acid D-ribonucleotide + phosphate in the cytoplasm. NAPRtase (EC 6.3.4.21), encoded by NPT1. KEGG R01724; MetaNetX MNXR101909.
- ATP + H+ + nicotinic acid D-ribonucleotide => deamido-NAD(+) + diphosphate in the cytoplasm. nicotinate-nucleotide adenylyltransferase (EC 2.7.7.1, 2.7.7.18), encoded by NMA2 or NMA1. PMID 15078171. KEGG R03005; MetaNetX MNXR101978.
- ATP + deamido-NAD(+) + H2O + L-glutamine => AMP + diphosphate + H+ + L-glutamate + NAD in the cytoplasm. NAD synthase (EC 6.3.5.1), encoded by QNS1. PMID 12771147. KEGG R00257; MetaNetX MNXR97678.
- nicotinamide + S-adenosyl-L-methionine => 1-methylnicotinamide + S-adenosyl-L-homocysteine in the cytoplasm. nicotinamide N-methyltransferase (EC 2.1.1.-), encoded by NNT1. PMID 12736687. KEGG R01269; MetaNetX MNXR101981.
- 2 H+ + PRPP + quinolinate => CO2 + diphosphate + nicotinic acid D-ribonucleotide in the cytoplasm. nicotinate-nucleotide diphosphorylase (carboxylating) (EC 2.4.2.19), encoded by BNA6. KEGG R03348; MetaNetX MNXR101980.
- ATP + nicotinamide riboside => ADP + H+ + NMN in the cytoplasm. ribosylnicotinamide kinase (EC 2.7.1.173, 2.7.1.22), encoded by NRK1. PMID 15137942. KEGG R02324; MetaNetX MNXR104069.
- H2O + deamido-NAD(+) => AMP + 2 H+ + nicotinic acid D-ribonucleotide in the peroxisome. deamino-NAD diphosphatase (EC 3.6.1.22), encoded by NPY1. KEGG R03004; MetaNetX MNXR190936. New rxns from databases curation (PR #304)

Genes: PHM8, SDT1, NPY1, YEF1, UTR1, POS5, SIR2, HST4, HST1, HST3, HST2, QNS1, NPT1, PNC1, NNT1, NMA2, NMA1, BNA6, NRK1